Ubiquinone and other terpenoid-quinone biosynthesis in Lactobacillus kefiranofaciens subsp. kefiranofaciens DSM 5016 = JCM 6985
Subsystem of Lactobacillus kefiranofaciens subsp. kefiranofaciens DSM 5016 = JCM 6985 (Tjmoutinho/Lactobacillus), a genome-scale metabolic model of Lactobacillus kefiranofaciens subsp. kefiranofaciens DSM 5016 = JCM 6985. It holds 7 reactions and 1 gene.
The model file names no subsystems; reactions are grouped by the subsystem or pathway that their identifiers have in BiGG, VMH, KEGG or MetaCyc, so a group may be only a fragment of its pathway.

1. L-Tyrosine:2-oxoglutarate aminotransferase, EC 2.6.1.1, 2.6.1.5, 2.6.1.57
   2-Oxoglutarate + L-Tyrosine <-> L-Glutamate + p-hydroxyphenylpyruvate  (cytosol)
   Genes: 1423827_._3_._peg_._486

2. all-trans-octaprenyl-diphosphate:4-hydroxybenzoate 3-octaprenyltransferase, EC 2.5.1.-, 2.5.1.39
   4-Hydroxybenzoate + Farnesylfarnesylgeraniol -> PPi + H+ + 3-Octaprenyl-4-hydroxybenzoate  (cytosol)

3. 3-octaprenyl-4-hydroxybenzoate carboxy-lyase, EC 4.1.1.-
   H+ + 3-Octaprenyl-4-hydroxybenzoate -> CO2 + 2-Octaprenylphenol  (cytosol)

4. rxn03397_c, EC 2.1.1.201
   S-Adenosyl-L-methionine + 2-Octaprenyl-6-methoxy-1,4-benzoquinone -> S-Adenosyl-homocysteine + H+ + 2-Octaprenyl-3-methyl-6-methoxy-1,4-benzoquinone  (cytosol)

5. 2-Octaprenyl-3-methyl-6-methoxy-1,4-benzoquinone ,NADPH2:oxygen oxidoreductase, EC 1.14.13.-
   NADPH + O2 + H+ + 2-Octaprenyl-3-methyl-6-methoxy-1,4-benzoquinone -> H2O + NADP + 2-Octaprenyl-3-methyl-5-hydroxy-6-methoxy-1,4-benzoquinone  (cytosol)

6. 3-demethylubiquinone-9 3-o-methyltransferase, EC 2.1.1.64
   S-Adenosyl-L-methionine + 2-Octaprenyl-3-methyl-5-hydroxy-6-methoxy-1,4-benzoquinone -> S-Adenosyl-homocysteine + H+ + Ubiquinone-8  (cytosol)

7. S-adenosyl-L-methionine:3-(all-trans-octaprenyl)benzene-1,2-diol 2-O-methyltransferase, EC 2.1.1.222
   S-Adenosyl-L-methionine + 2-Octaprenyl-6-hydroxyphenol -> S-Adenosyl-homocysteine + H+ + 2-Octaprenyl-6-methoxyphenol  (cytosol)